One subsystem of Lachnospiraceae oral taxon 107 str F0167 (ModelSEED/AGORA2_models), a genome-scale metabolic model of an organism or community that the file does not name: 5 reactions and 5 genes.
The model file names no subsystems; reactions are grouped by the subsystem or pathway that their identifiers have in BiGG, VMH, KEGG or MetaCyc, so a group may be only a fragment of its pathway.

1. Ferroxidase, EC 1.16.3.1
   4 Fe2+ + 4 H+ + O2 -> 4 Fe3+ + 2 H2O  (cytoplasm)
   Genes: HMPREF0491_RS08350
   MetaNetX MNXR2250

2. precorrin-3B C17-methyltransferase, EC 2.1.1.131
   S-Adenosyl-L-methionine + Precorrin 3B -> S-Adenosyl-L-homocysteine + 3 H+ + Precorrin 4  (cytoplasm)
   Genes: HMPREF0491_RS01910
   MetaNetX MNXR4114

3. precorrin-4 C11-methyltransferase, EC 2.1.1.133
   S-Adenosyl-L-methionine + Precorrin 4 -> S-Adenosyl-L-homocysteine + H+ + Precorrin 5  (cytoplasm)
   Genes: HMPREF0491_RS01965
   MetaNetX MNXR4113

4. precorrin-2 C20-methyltransferase, EC 2.1.1.130
   S-Adenosyl-L-methionine + dihydrosirohydrochlorin -> S-Adenosyl-L-homocysteine + H+ + Precorrin 3 A  (cytoplasm)
   Genes: HMPREF0491_RS01905
   MetaNetX MNXR4115

5. precorrin-6Y C5,15-methyltransferase (decarboxylating), EC 2.1.1.132
   2 S-Adenosyl-L-methionine + Precorrin 6B -> 2 S-Adenosyl-L-homocysteine + CO2 + 2 H+ + Precorrin 8  (cytoplasm)
   Genes: HMPREF0491_RS01920 or HMPREF0491_RS01920
   MetaNetX MNXR82040

Subsystem: Porphyrin and chlorophyll metabolism